# Inositol phosphate metabolism - Mycobacterium tuberculosis Beijing/NITR203
KEGG pathway mtj00562
Organism: Mycobacterium tuberculosis Beijing/NITR203 (Prokaryotes > Bacteria > Actinomycetota > Mycobacterium)
Genes are placed on KEGG's reference pathway by orthology. The organism may not use every step.
Class: Metabolism > Carbohydrate metabolism

[Reactions]
- 1D-myo-Inositol 3-phosphate => myo-Inositol. 1D-myo-Inositol 3-phosphate + H2O <=> myo-Inositol + Orthophosphate (R01187, EC 3.1.3.25). Catalysed by myo-inositol-1(or 4)-monophosphatase: J112_08590, J112_14475.
- 1-Phosphatidyl-D-myo-inositol => Inositol 1-phosphate. 1-Phosphatidyl-D-myo-inositol + H2O <=> Inositol 1-phosphate + 1,2-Diacyl-sn-glycerol (R03332, EC 3.1.4.3). Catalysed by phospholipase C: J112_09375, J112_12600, J112_12605, J112_12615.
- Inositol 1-phosphate => myo-Inositol. Inositol 1-phosphate + H2O <=> myo-Inositol + Orthophosphate (R01185, EC 3.1.3.25). Catalysed by myo-inositol-1(or 4)-monophosphatase: J112_08590, J112_14475.
- 3-Oxopropanoate => Acetyl-CoA. 3-Oxopropanoate + CoA + NAD+ <=> Acetyl-CoA + CO2 + NADH + H+ (R00705, EC 1.2.1.18, 1.2.1.27). Catalysed by malonate-semialdehyde dehydrogenase (acetylating) / methylmalonate-semialdehyde dehydrogenase: J112_04050.
- 3-Oxopropanoate => Acetyl-CoA. 3-Oxopropanoate + CoA + NADP+ <=> Acetyl-CoA + CO2 + NADPH + H+ (R00706, EC 1.2.1.18). Catalysed by malonate-semialdehyde dehydrogenase (acetylating) / methylmalonate-semialdehyde dehydrogenase: J112_04050.
- Glycerone phosphate => D-Glyceraldehyde 3-phosphate. D-Glyceraldehyde 3-phosphate <=> Glycerone phosphate (R01015, EC 5.3.1.1). Catalysed by triosephosphate isomerase (TIM): tpiA (J112_07730).
- myo-Inositol 4-phosphate => myo-Inositol. myo-Inositol 4-phosphate + H2O <=> myo-Inositol + Orthophosphate (R01186, EC 3.1.3.25). Catalysed by myo-inositol-1(or 4)-monophosphatase: J112_08590, J112_14475.
- D-Glucose 6-phosphate <=> 1D-myo-Inositol 3-phosphate (R07324, EC 5.5.1.4). Catalysed by myo-inositol-1-phosphate synthase: J112_00250.

[Other genes on the map]
- J112_17780: acid phosphatase [K21302; EC 3.1.3.64]
